# Biosynthesis of amino acids - Shewanella psychrophila
KEGG pathway spsw01230
Organism: Shewanella psychrophila (Prokaryotes > Bacteria > other Gammaproteobacteria > Shewanella)
Genes are placed on KEGG's reference pathway by orthology. The organism may not use every step.
Class: Pathway map

Valine/isoleucine biosynthesis, pyruvate => valine / 2-oxobutanoate => isoleucine (module M00019, complete in this genome)
Step 1: Pyruvate => (S)-2-Acetolactate. (S)-2-Acetolactate + CO2 <=> 2 Pyruvate (R00226, EC 2.2.1.6). Catalysed by acetolactate synthase I/II/III large subunit: Sps_01408, Sps_03127; acetolactate synthase I/III small subunit: Sps_01409; acetolactate synthase II small subunit: Sps_03126.
Step 2: (S)-2-Acetolactate <=> 3-Hydroxy-3-methyl-2-oxobutanoic acid (R05071, EC 1.1.1.86). Catalysed by ketol-acid reductoisomerase: Sps_03128.
Step 3: 3-Hydroxy-3-methyl-2-oxobutanoic acid => (R)-2,3-Dihydroxy-3-methylbutanoate. (R)-2,3-Dihydroxy-3-methylbutanoate + NADP+ <=> 3-Hydroxy-3-methyl-2-oxobutanoic acid + NADPH + H+ (R04440, EC 1.1.1.86). Catalysed by ketol-acid reductoisomerase: Sps_03128.
* Alternative to steps 2-3: (S)-2-Acetolactate => (R)-2,3-Dihydroxy-3-methylbutanoate. (R)-2,3-Dihydroxy-3-methylbutanoate + NADP+ <=> (S)-2-Acetolactate + NADPH + H+ (R04439, EC 1.1.1.86). Catalysed by ketol-acid reductoisomerase: Sps_03128.
Step 4: (R)-2,3-Dihydroxy-3-methylbutanoate => 3-Methyl-2-oxobutanoic acid. (R)-2,3-Dihydroxy-3-methylbutanoate <=> 3-Methyl-2-oxobutanoic acid + H2O (R04441, EC 4.2.1.9). Catalysed by dihydroxy-acid dehydratase: Sps_03124.
Step 5: 3-Methyl-2-oxobutanoic acid <=> L-Valine. L-Valine + 2-Oxoglutarate <=> 3-Methyl-2-oxobutanoic acid + L-Glutamate (R01214, EC 2.6.1.42). Catalysed by branched-chain amino acid aminotransferase: Sps_03125, Sps_03227.
Step 6: New starting compound: 2-Oxobutanoate => (S)-2-Aceto-2-hydroxybutanoate. Pyruvate + 2-Oxobutanoate <=> (S)-2-Aceto-2-hydroxybutanoate + CO2 (R08648, EC 2.2.1.6). Catalysed by acetolactate synthase I/II/III large subunit: Sps_01408, Sps_03127; acetolactate synthase I/III small subunit: Sps_01409; acetolactate synthase II small subunit: Sps_03126.
Step 7: (S)-2-Aceto-2-hydroxybutanoate <=> (R)-3-Hydroxy-3-methyl-2-oxopentanoate (R05069, EC 1.1.1.86). Catalysed by ketol-acid reductoisomerase: Sps_03128.
Step 8: (R)-3-Hydroxy-3-methyl-2-oxopentanoate => (R)-2,3-Dihydroxy-3-methylpentanoate. (R)-2,3-Dihydroxy-3-methylpentanoate + NADP+ <=> (R)-3-Hydroxy-3-methyl-2-oxopentanoate + NADPH + H+ (R05068, EC 1.1.1.86). Catalysed by ketol-acid reductoisomerase: Sps_03128.
Step 9: (R)-2,3-Dihydroxy-3-methylpentanoate => (S)-3-Methyl-2-oxopentanoic acid. (R)-2,3-Dihydroxy-3-methylpentanoate <=> (S)-3-Methyl-2-oxopentanoic acid + H2O (R05070, EC 4.2.1.9). Catalysed by dihydroxy-acid dehydratase: Sps_03124.
Step 10: (S)-3-Methyl-2-oxopentanoic acid <=> L-Isoleucine. L-Isoleucine + 2-Oxoglutarate <=> (S)-3-Methyl-2-oxopentanoic acid + L-Glutamate (R02199, EC 2.6.1.42). Catalysed by branched-chain amino acid aminotransferase: Sps_03125, Sps_03227.

Lysine biosynthesis, succinyl-DAP pathway, aspartate => lysine (module M00016, complete in this genome)
Step 1: L-Aspartate => 4-Phospho-L-aspartate. ATP + L-Aspartate <=> ADP + 4-Phospho-L-aspartate (R00480, EC 2.7.2.4). Catalysed by aspartate kinase: Sps_04943; bifunctional aspartokinase / homoserine dehydrogenase 1: Sps_02407; bifunctional aspartokinase / homoserine dehydrogenase 2: Sps_02955.
Step 2: 4-Phospho-L-aspartate => L-Aspartate 4-semialdehyde. L-Aspartate 4-semialdehyde + Orthophosphate + NADP+ <=> 4-Phospho-L-aspartate + NADPH + H+ (R02291, EC 1.2.1.11). Catalysed by aspartate-semialdehyde dehydrogenase: Sps_01758.
Step 3: L-Aspartate 4-semialdehyde => (2S,4S)-4-Hydroxy-2,3,4,5-tetrahydrodipicolinate. L-Aspartate 4-semialdehyde + Pyruvate <=> (2S,4S)-4-Hydroxy-2,3,4,5-tetrahydrodipicolinate + H2O (R10147, EC 4.3.3.7). Catalysed by 4-hydroxy-tetrahydrodipicolinate synthase: Sps_00637, Sps_00965.
Step 4: (2S,4S)-4-Hydroxy-2,3,4,5-tetrahydrodipicolinate => 2,3,4,5-Tetrahydrodipicolinate. 2,3,4,5-Tetrahydrodipicolinate + NAD+ + H2O <=> (2S,4S)-4-Hydroxy-2,3,4,5-tetrahydrodipicolinate + NADH + H+ (R04198, EC 1.17.1.8). Catalysed by 4-hydroxy-tetrahydrodipicolinate reductase: Sps_04267. Alternatively: 2,3,4,5-Tetrahydrodipicolinate + NADP+ + H2O <=> (2S,4S)-4-Hydroxy-2,3,4,5-tetrahydrodipicolinate + NADPH + H+ (R04199, EC 1.17.1.8). Catalysed by 4-hydroxy-tetrahydrodipicolinate reductase: Sps_04267.
Step 5: 2,3,4,5-Tetrahydrodipicolinate => N-Succinyl-2-L-amino-6-oxoheptanedioate. Succinyl-CoA + 2,3,4,5-Tetrahydrodipicolinate + H2O <=> CoA + N-Succinyl-2-L-amino-6-oxoheptanedioate (R04365, EC 2.3.1.117). Catalysed by 2,3,4,5-tetrahydropyridine-2,6-dicarboxylate N-succinyltransferase: Sps_02136.
Step 6: N-Succinyl-2-L-amino-6-oxoheptanedioate => N-Succinyl-LL-2,6-diaminoheptanedioate. N-Succinyl-LL-2,6-diaminoheptanedioate + 2-Oxoglutarate <=> N-Succinyl-2-L-amino-6-oxoheptanedioate + L-Glutamate (R04475, EC 2.6.1.17). Catalysed by acetylornithine/N-succinyldiaminopimelate aminotransferase: Sps_05068.
Step 7: N-Succinyl-LL-2,6-diaminoheptanedioate => LL-2,6-Diaminoheptanedioate. N-Succinyl-LL-2,6-diaminoheptanedioate + H2O <=> Succinate + LL-2,6-Diaminoheptanedioate (R02734, EC 3.5.1.18). Catalysed by succinyl-diaminopimelate desuccinylase: Sps_00655.
Step 8: LL-2,6-Diaminoheptanedioate <=> meso-2,6-Diaminoheptanedioate (R02735, EC 5.1.1.7). Catalysed by diaminopimelate epimerase: Sps_03084.
Step 9: meso-2,6-Diaminoheptanedioate => L-Lysine. meso-2,6-Diaminoheptanedioate <=> L-Lysine + CO2 (R00451, EC 4.1.1.20). Catalysed by diaminopimelate decarboxylase: Sps_03085.

Methionine biosynthesis, aspartate => homoserine => methionine (module M00017, complete in this genome)
Step 1: L-Aspartate => 4-Phospho-L-aspartate. Reaction R00480 (Sps_04943, Sps_02407, Sps_02955), as in step 1 of module M00016.
Step 2: 4-Phospho-L-aspartate => L-Aspartate 4-semialdehyde. Reaction R02291 (Sps_01758), as in step 2 of module M00016.
Step 3: L-Aspartate 4-semialdehyde => L-Homoserine. L-Homoserine + NAD+ <=> L-Aspartate 4-semialdehyde + NADH + H+ (R01773, EC 1.1.1.3). Catalysed by bifunctional aspartokinase / homoserine dehydrogenase 1: Sps_02407; bifunctional aspartokinase / homoserine dehydrogenase 2: Sps_02955. Alternatively: L-Homoserine + NADP+ <=> L-Aspartate 4-semialdehyde + NADPH + H+ (R01775, EC 1.1.1.3). Catalysed by bifunctional aspartokinase / homoserine dehydrogenase 1: Sps_02407; bifunctional aspartokinase / homoserine dehydrogenase 2: Sps_02955.
Step 4: L-Homoserine => O-Succinyl-L-homoserine. Succinyl-CoA + L-Homoserine <=> CoA + O-Succinyl-L-homoserine (R01777, EC 2.3.1.46). Catalysed by homoserine O-succinyltransferase/O-acetyltransferase: Sps_02050.
Step 5: O-Succinyl-L-homoserine => L-Cystathionine. O-Succinyl-L-homoserine + L-Cysteine <=> L-Cystathionine + Succinate (R03260, EC 2.5.1.48). Catalysed by cystathionine gamma-synthase: Sps_02956.
Step 6: From the product of step 3: L-Homoserine => O-Phospho-L-homoserine. ATP + L-Homoserine <=> ADP + O-Phospho-L-homoserine (R01771, EC 2.7.1.39). Catalysed by homoserine kinase: Sps_02406.
Step 7: O-Phospho-L-homoserine => L-Cystathionine. Reaction R13363. No gene is listed for this step.
Step 8: L-Cystathionine => L-Homocysteine. L-Cystathionine + H2O <=> L-Homocysteine + Ammonia + Pyruvate (R01286, EC 4.4.1.13). Catalysed by cysteine-S-conjugate beta-lyase: Sps_00575.
Step 9: L-Homocysteine => L-Methionine. 5-Methyltetrahydrofolate + L-Homocysteine <=> Tetrahydrofolate + L-Methionine (R00946, EC 2.1.1.13). Catalysed by 5-methyltetrahydrofolate--homocysteine methyltransferase: Sps_04796. Alternatively: 5-Methyltetrahydropteroyltri-L-glutamate + L-Homocysteine <=> Tetrahydropteroyltri-L-glutamate + L-Methionine (R04405, EC 2.1.1.14). Catalysed by 5-methyltetrahydropteroyltriglutamate--homocysteine methyltransferase: Sps_04477.

Histidine biosynthesis, PRPP => histidine (module M00026, complete in this genome)
Step 1: 5-Phospho-alpha-D-ribose 1-diphosphate => 1-(5-Phospho-D-ribosyl)-ATP. 1-(5-Phospho-D-ribosyl)-ATP + Diphosphate <=> ATP + 5-Phospho-alpha-D-ribose 1-diphosphate (R01071, EC 2.4.2.17). Catalysed by ATP phosphoribosyltransferase: Sps_01318.
Step 2: 1-(5-Phospho-D-ribosyl)-ATP => Phosphoribosyl-AMP. 1-(5-Phospho-D-ribosyl)-ATP + H2O <=> Phosphoribosyl-AMP + Diphosphate (R04035, EC 3.6.1.31). Catalysed by phosphoribosyl-AMP cyclohydrolase / phosphoribosyl-ATP pyrophosphohydrolase: Sps_01325.
Step 3: Phosphoribosyl-AMP => 5-(5-Phospho-D-ribosylaminoformimino)-1-(5-phosphoribosyl)-imidazole-4-carboxamide. Phosphoribosyl-AMP + H2O <=> 5-(5-Phospho-D-ribosylaminoformimino)-1-(5-phosphoribosyl)-imidazole-4-carboxamide (R04037, EC 3.5.4.19). Catalysed by phosphoribosyl-AMP cyclohydrolase / phosphoribosyl-ATP pyrophosphohydrolase: Sps_01325.
Step 4: 5-(5-Phospho-D-ribosylaminoformimino)-1-(5-phosphoribosyl)-imidazole-4-carboxamide <=> N-(5'-Phospho-D-1'-ribulosylformimino)-5-amino-1-(5''-phospho-D-ribosyl)-4-imidazolecarboxamide (R04640, EC 5.3.1.16). Catalysed by phosphoribosylformimino-5-aminoimidazole carboxamide ribotide isomerase: Sps_01323.
Step 5: N-(5'-Phospho-D-1'-ribulosylformimino)-5-amino-1-(5''-phospho-D-ribosyl)-4-imidazolecarboxamide => D-erythro-1-(Imidazol-4-yl)glycerol 3-phosphate. N-(5'-Phospho-D-1'-ribulosylformimino)-5-amino-1-(5''-phospho-D-ribosyl)-4-imidazolecarboxamide + L-Glutamine <=> D-erythro-1-(Imidazol-4-yl)glycerol 3-phosphate + 1-(5'-Phosphoribosyl)-5-amino-4-imidazolecarboxamide + L-Glutamate (R04558, EC 4.3.2.10). Catalysed by imidazole glycerol-phosphate synthase subunit HisF: Sps_01324; imidazole glycerol-phosphate synthase subunit HisH: Sps_01322.
Step 6: D-erythro-1-(Imidazol-4-yl)glycerol 3-phosphate => 3-(Imidazol-4-yl)-2-oxopropyl phosphate. D-erythro-1-(Imidazol-4-yl)glycerol 3-phosphate <=> 3-(Imidazol-4-yl)-2-oxopropyl phosphate + H2O (R03457, EC 4.2.1.19). Catalysed by imidazoleglycerol-phosphate dehydratase / histidinol-phosphatase: Sps_01321.
Step 7: 3-(Imidazol-4-yl)-2-oxopropyl phosphate => L-Histidinol phosphate. L-Histidinol phosphate + 2-Oxoglutarate <=> 3-(Imidazol-4-yl)-2-oxopropyl phosphate + L-Glutamate (R03243, EC 2.6.1.9). Catalysed by histidinol-phosphate aminotransferase: Sps_01320.
Step 8: L-Histidinol phosphate => L-Histidinol. L-Histidinol phosphate + H2O <=> L-Histidinol + Orthophosphate (R03013, EC 3.1.3.15). Catalysed by imidazoleglycerol-phosphate dehydratase / histidinol-phosphatase: Sps_01321.
Step 9: L-Histidinol => L-Histidinal. L-Histidinol + NAD+ <=> L-Histidinal + NADH + H+ (R03012, EC 1.1.1.23). Catalysed by histidinol dehydrogenase: Sps_01319.
Step 10: L-Histidinal => L-Histidine. L-Histidinal + H2O + NAD+ <=> L-Histidine + NADH + H+ (R01163, EC 1.1.1.23). Catalysed by histidinol dehydrogenase: Sps_01319.

Shikimate pathway, phosphoenolpyruvate + erythrose-4P => chorismate (module M00022, complete in this genome)
Step 1: Phosphoenolpyruvate + D-Erythrose 4-phosphate => 2-Dehydro-3-deoxy-D-arabino-heptonate 7-phosphate. Phosphoenolpyruvate + D-Erythrose 4-phosphate + H2O <=> 2-Dehydro-3-deoxy-D-arabino-heptonate 7-phosphate + Orthophosphate (R01826, EC 2.5.1.54). Catalysed by 3-deoxy-7-phosphoheptulonate synthase: Sps_00532, Sps_02420, Sps_04580.
Step 2: 2-Dehydro-3-deoxy-D-arabino-heptonate 7-phosphate => 3-Dehydroquinate. 2-Dehydro-3-deoxy-D-arabino-heptonate 7-phosphate <=> 3-Dehydroquinate + Orthophosphate (R03083, EC 4.2.3.4). Catalysed by 3-dehydroquinate synthase: Sps_05410.
Step 3: 3-Dehydroquinate => 3-Dehydroshikimate. 3-Dehydroquinate <=> 3-Dehydroshikimate + H2O (R03084, EC 4.2.1.10). Catalysed by 3-dehydroquinate dehydratase II: Sps_03031.
Step 4: 3-Dehydroshikimate => Shikimate. Shikimate + NADP+ <=> 3-Dehydroshikimate + NADPH + H+ (R02413, EC 1.1.1.25). Catalysed by shikimate dehydrogenase: Sps_00077.
Step 5: Shikimate => Shikimate 3-phosphate. ATP + Shikimate <=> ADP + Shikimate 3-phosphate (R02412, EC 2.7.1.71). Catalysed by shikimate kinase: Sps_05411.
Step 6: Shikimate 3-phosphate => 5-O-(1-Carboxyvinyl)-3-phosphoshikimate. Phosphoenolpyruvate + Shikimate 3-phosphate <=> Orthophosphate + 5-O-(1-Carboxyvinyl)-3-phosphoshikimate (R03460, EC 2.5.1.19). Catalysed by 3-phosphoshikimate 1-carboxyvinyltransferase: Sps_00815.
Step 7: 5-O-(1-Carboxyvinyl)-3-phosphoshikimate => Chorismate. 5-O-(1-Carboxyvinyl)-3-phosphoshikimate <=> Chorismate + Orthophosphate (R01714, EC 4.2.3.5). Catalysed by chorismate synthase: Sps_01783.

Tryptophan biosynthesis, chorismate => tryptophan (module M00023, complete in this genome)
Step 1: Chorismate => Anthranilate. Chorismate + Ammonia <=> Anthranilate + Pyruvate + H2O (R00985, EC 4.1.3.27). Catalysed by anthranilate synthase component I: Sps_01691; anthranilate synthase component II: Sps_01692. Alternatively: Chorismate + L-Glutamine <=> Anthranilate + Pyruvate + L-Glutamate (R00986, EC 4.1.3.27). Catalysed by anthranilate synthase component I: Sps_01691; anthranilate synthase component II: Sps_01692.
Step 2: Anthranilate => N-(5-Phospho-D-ribosyl)anthranilate. N-(5-Phospho-D-ribosyl)anthranilate + Diphosphate <=> Anthranilate + 5-Phospho-alpha-D-ribose 1-diphosphate (R01073, EC 2.4.2.18). Catalysed by anthranilate phosphoribosyltransferase: Sps_01693.
Step 3: N-(5-Phospho-D-ribosyl)anthranilate <=> 1-(2-Carboxyphenylamino)-1-deoxy-D-ribulose 5-phosphate (R03509, EC 5.3.1.24). Catalysed by indole-3-glycerol phosphate synthase / phosphoribosylanthranilate isomerase: Sps_01694.
Step 4: 1-(2-Carboxyphenylamino)-1-deoxy-D-ribulose 5-phosphate => Indoleglycerol phosphate. 1-(2-Carboxyphenylamino)-1-deoxy-D-ribulose 5-phosphate <=> Indoleglycerol phosphate + CO2 + H2O (R03508, EC 4.1.1.48). Catalysed by indole-3-glycerol phosphate synthase / phosphoribosylanthranilate isomerase: Sps_01694.
Step 5: Indoleglycerol phosphate => L-Tryptophan. L-Serine + Indoleglycerol phosphate <=> L-Tryptophan + D-Glyceraldehyde 3-phosphate + H2O (R02722, EC 4.2.1.20). Catalysed by tryptophan synthase alpha chain: Sps_01696; tryptophan synthase beta chain: Sps_01695.

Glycolysis, core module involving three-carbon compounds (module M00002, complete in this genome)
Step 1: Glycerone phosphate <=> D-Glyceraldehyde 3-phosphate. D-Glyceraldehyde 3-phosphate <=> Glycerone phosphate (R01015, EC 5.3.1.1). Catalysed by triosephosphate isomerase (TIM): Sps_04253.
Step 2: D-Glyceraldehyde 3-phosphate <=> 3-Phospho-D-glyceroyl phosphate. D-Glyceraldehyde 3-phosphate + Orthophosphate + NAD+ <=> 3-Phospho-D-glyceroyl phosphate + NADH + H+ (R01061, EC 1.2.1.12). Catalysed by glyceraldehyde 3-phosphate dehydrogenase (phosphorylating): Sps_00903, Sps_00905.
Step 3: 3-Phospho-D-glyceroyl phosphate <=> 3-Phospho-D-glycerate. ATP + 3-Phospho-D-glycerate <=> ADP + 3-Phospho-D-glyceroyl phosphate (R01512, EC 2.7.2.3). Catalysed by phosphoglycerate kinase: Sps_02639.
Step 4: 3-Phospho-D-glycerate <=> 2-Phospho-D-glycerate. 2-Phospho-D-glycerate <=> 3-Phospho-D-glycerate (R01518, EC 5.4.2.12). Catalysed by 2,3-bisphosphoglycerate-independent phosphoglycerate mutase: Sps_05625.
Step 5: 2-Phospho-D-glycerate <=> Phosphoenolpyruvate. 2-Phospho-D-glycerate <=> Phosphoenolpyruvate + H2O (R00658, EC 4.2.1.11). Catalysed by enolase 1/2/3: Sps_04107.
Step 6: Phosphoenolpyruvate => Pyruvate. ATP + Pyruvate <=> ADP + Phosphoenolpyruvate (R00200, EC 2.7.1.40). Catalysed by pyruvate kinase: Sps_01124.

Ornithine biosynthesis, glutamate => ornithine (module M00028, complete in this genome)
Step 1: L-Glutamate => N-Acetyl-L-glutamate. Acetyl-CoA + L-Glutamate <=> CoA + N-Acetyl-L-glutamate (R00259, EC 2.3.1.1). Catalysed by amino-acid N-acetyltransferase: Sps_03298.
Step 2: N-Acetyl-L-glutamate => N-Acetyl-L-glutamate 5-phosphate. ATP + N-Acetyl-L-glutamate <=> ADP + N-Acetyl-L-glutamate 5-phosphate (R02649, EC 2.7.2.8). Catalysed by acetylglutamate kinase: Sps_05421.
Step 3: N-Acetyl-L-glutamate 5-phosphate => N-Acetyl-L-glutamate 5-semialdehyde. N-Acetyl-L-glutamate 5-semialdehyde + Orthophosphate + NADP+ <=> N-Acetyl-L-glutamate 5-phosphate + NADPH + H+ (R03443, EC 1.2.1.38). Catalysed by N-acetyl-gamma-glutamyl-phosphate reductase: Sps_05422.
Step 4: N-Acetyl-L-glutamate 5-semialdehyde => N-Acetylornithine. N-Acetylornithine + 2-Oxoglutarate <=> N-Acetyl-L-glutamate 5-semialdehyde + L-Glutamate (R02283, EC 2.6.1.11). Catalysed by acetylornithine/N-succinyldiaminopimelate aminotransferase: Sps_05068.
Step 5: N-Acetylornithine => L-Ornithine. N-Acetylornithine + H2O <=> Acetate + L-Ornithine (R00669, EC 3.5.1.16). Catalysed by acetylornithine deacetylase: Sps_05423.

Pentose phosphate pathway, non-oxidative phase, fructose-6P => ribose-5P (module M00007, complete in this genome)
Step 1: D-Fructose 6-phosphate + D-Glyceraldehyde 3-phosphate <=> D-Erythrose 4-phosphate + D-Xylulose 5-phosphate (R01067, EC 2.2.1.1). Catalysed by transketolase: Sps_02641.
Step 2: D-Erythrose 4-phosphate + D-Fructose 6-phosphate <=> Sedoheptulose 7-phosphate + D-Glyceraldehyde 3-phosphate. Sedoheptulose 7-phosphate + D-Glyceraldehyde 3-phosphate <=> D-Erythrose 4-phosphate + D-Fructose 6-phosphate (R08575, EC 2.2.1.2). Catalysed by transaldolase: Sps_02397.
Step 3: Sedoheptulose 7-phosphate + D-Glyceraldehyde 3-phosphate <=> D-Ribose 5-phosphate + D-Xylulose 5-phosphate (R01641, EC 2.2.1.1). Catalysed by transketolase: Sps_02641.
Step 4: D-Xylulose 5-phosphate <=> D-Ribulose 5-phosphate. D-Ribulose 5-phosphate <=> D-Xylulose 5-phosphate (R01529, EC 5.1.3.1). Catalysed by ribulose-phosphate 3-epimerase: Sps_05406.
Step 5: D-Ribulose 5-phosphate <=> D-Ribose 5-phosphate. D-Ribose 5-phosphate <=> D-Ribulose 5-phosphate (R01056, EC 5.3.1.6). Catalysed by ribose 5-phosphate isomerase A: Sps_02620.

Citrate cycle, first carbon oxidation, oxaloacetate => 2-oxoglutarate (module M00010, complete in this genome)
Step 1: Oxaloacetate + Acetyl-CoA => Citrate. Citrate + CoA <=> Acetyl-CoA + H2O + Oxaloacetate (R00351, EC 2.3.3.1, 2.3.3.5). Catalysed by citrate synthase: Sps_01633; 2-methylcitrate synthase: Sps_02028.
Step 2: Citrate => Isocitrate. Citrate <=> cis-Aconitate + H2O (R01325, EC 4.2.1.3). Catalysed by aconitate hydratase 2 / 2-methylisocitrate dehydratase: Sps_05371. Then: Isocitrate <=> cis-Aconitate + H2O (R01900, EC 4.2.1.3). Catalysed by aconitate hydratase 2 / 2-methylisocitrate dehydratase: Sps_05371. Alternatively: Citrate <=> Isocitrate (R01324, EC 4.2.1.3). Catalysed by aconitate hydratase 2 / 2-methylisocitrate dehydratase: Sps_05371.
Step 3: Isocitrate => 2-Oxoglutarate. Isocitrate + NADP+ <=> Oxalosuccinate + NADPH + H+ (R01899, EC 1.1.1.42). Catalysed by isocitrate dehydrogenase: Sps_00563. Then: Oxalosuccinate <=> 2-Oxoglutarate + CO2 (R00268, EC 1.1.1.42). Catalysed by isocitrate dehydrogenase: Sps_00563. Alternatively: Isocitrate + NADP+ <=> 2-Oxoglutarate + CO2 + NADPH + H+ (R00267, EC 1.1.1.42). Catalysed by isocitrate dehydrogenase: Sps_00563. Alternatively: Isocitrate + NAD+ <=> 2-Oxoglutarate + CO2 + NADH + H+ (R00709, EC 1.1.1.41). Catalysed by isocitrate dehydrogenase (NAD+): Sps_02235.

Serine biosynthesis, glycerate-3P => serine (module M00020, complete in this genome)
Step 1: 3-Phospho-D-glycerate <=> 3-Phosphonooxypyruvate. 3-Phospho-D-glycerate + NAD+ <=> 3-Phosphonooxypyruvate + NADH + H+ (R01513, EC 1.1.1.95). Catalysed by D-3-phosphoglycerate dehydrogenase / 2-oxoglutarate reductase: Sps_02853.
Step 2: 3-Phosphonooxypyruvate <=> O-Phospho-L-serine. O-Phospho-L-serine + 2-Oxoglutarate <=> 3-Phosphonooxypyruvate + L-Glutamate (R04173, EC 2.6.1.52). Catalysed by phosphoserine aminotransferase: Sps_00813.
Step 3: O-Phospho-L-serine => L-Serine. O-Phospho-L-serine + H2O <=> L-Serine + Orthophosphate (R00582, EC 3.1.3.3). Catalysed by phosphoserine phosphatase: Sps_04230.

Phenylalanine biosynthesis, chorismate => phenylpyruvate => phenylalanine (module M00024, complete in this genome)
Step 1: Chorismate <=> Prephenate (R01715, EC 5.4.99.5). Catalysed by chorismate mutase / prephenate dehydratase: Sps_02414; chorismate mutase / prephenate dehydrogenase: Sps_02419.
Step 2: Prephenate => Phenylpyruvate. Prephenate <=> Phenylpyruvate + H2O + CO2 (R01373, EC 4.2.1.51, 4.2.1.91). Catalysed by cyclohexadienyl dehydratase: Sps_01948; chorismate mutase / prephenate dehydratase: Sps_02414.
Step 3: Phenylpyruvate => L-Phenylalanine. L-Phenylalanine + 2-Oxoglutarate <=> Phenylpyruvate + L-Glutamate (R00694, EC 2.6.1.1, 2.6.1.57, 2.6.1.9). Catalysed by aspartate aminotransferase: Sps_00814; histidinol-phosphate aminotransferase: Sps_01320; aromatic-amino-acid transaminase: Sps_00911.

Tyrosine biosynthesis, chorismate => HPP => tyrosine (module M00025, complete in this genome)
Step 1: Chorismate => Prephenate. Reaction R01715 (Sps_02414, Sps_02419), as in step 1 of module M00024.
Step 2: Prephenate => 3-(4-Hydroxyphenyl)pyruvate. Prephenate + NAD+ <=> 3-(4-Hydroxyphenyl)pyruvate + CO2 + NADH + H+ (R01728, EC 1.3.1.12). Catalysed by chorismate mutase / prephenate dehydrogenase: Sps_02419.
Step 3: 3-(4-Hydroxyphenyl)pyruvate => L-Tyrosine. L-Tyrosine + 2-Oxoglutarate <=> 3-(4-Hydroxyphenyl)pyruvate + L-Glutamate (R00734, EC 2.6.1.1, 2.6.1.57, 2.6.1.9). Catalysed by aspartate aminotransferase: Sps_00814; histidinol-phosphate aminotransferase: Sps_01320; aromatic-amino-acid transaminase: Sps_00911.

Proline biosynthesis, glutamate => proline (module M00015, complete in this genome)
Step 1: L-Glutamate => L-Glutamyl 5-phosphate. ATP + L-Glutamate <=> ADP + L-Glutamyl 5-phosphate (R00239, EC 2.7.2.11). Catalysed by glutamate 5-kinase: Sps_04281.
Step 2: L-Glutamyl 5-phosphate => L-Glutamate 5-semialdehyde. L-Glutamate 5-semialdehyde + Orthophosphate + NADP+ <=> L-Glutamyl 5-phosphate + NADPH + H+ (R03313, EC 1.2.1.41). Catalysed by glutamate-5-semialdehyde dehydrogenase: Sps_04280.
Step 3: L-Glutamate 5-semialdehyde => (S)-1-Pyrroline-5-carboxylate. L-Glutamate 5-semialdehyde <=> (S)-1-Pyrroline-5-carboxylate + H2O (R03314). Non-enzymatic.
Step 4: (S)-1-Pyrroline-5-carboxylate => L-Proline. L-Proline + NADP+ <=> (S)-1-Pyrroline-5-carboxylate + NADPH + H+ (R01251, EC 1.5.1.2). Catalysed by pyrroline-5-carboxylate reductase: Sps_02341.

Cysteine biosynthesis, serine => cysteine (module M00021, complete in this genome)
Step 1: L-Serine => O-Acetyl-L-serine. L-Serine + Acetyl-CoA <=> O-Acetyl-L-serine + CoA (R00586, EC 2.3.1.30). Catalysed by serine O-acetyltransferase: Sps_03132, Sps_03594.
Step 2: O-Acetyl-L-serine + Hydrogen sulfide => L-Cysteine. O-Acetyl-L-serine + Hydrogen sulfide <=> L-Cysteine + Acetate (R00897, EC 2.5.1.47). Catalysed by cysteine synthase: Sps_01137, Sps_03543.

Arginine biosynthesis, glutamate => acetylcitrulline => arginine (module M00845, partly present)
Step 1: L-Glutamate => N-Acetyl-L-glutamate. Reaction R00259 (Sps_03298), as in step 1 of module M00028.
Step 2: N-Acetyl-L-glutamate => N-Acetyl-L-glutamate 5-phosphate. Reaction R02649 (Sps_05421), as in step 2 of module M00028.
Step 3: N-Acetyl-L-glutamate 5-phosphate => N-Acetyl-L-glutamate 5-semialdehyde. Reaction R03443 (Sps_05422), as in step 3 of module M00028.
Step 4: N-Acetyl-L-glutamate 5-semialdehyde => N-Acetylornithine. Reaction R02283 (Sps_05068), as in step 4 of module M00028.
Step 5: N-Acetylornithine + Carbamoyl phosphate => N-Acetyl-L-citrulline. Reaction R07245. No gene is listed for this step.
Step 6: N-Acetyl-L-citrulline => L-Citrulline. N-Acetyl-L-citrulline + H2O <=> Acetate + L-Citrulline (R09107, EC 3.5.1.16). Catalysed by acetylornithine deacetylase: Sps_05423.
Step 7: L-Citrulline + L-Aspartate => N-(L-Arginino)succinate. ATP + L-Citrulline + L-Aspartate <=> AMP + Diphosphate + N-(L-Arginino)succinate (R01954, EC 6.3.4.5). Catalysed by argininosuccinate synthase: Sps_05419.
Step 8: N-(L-Arginino)succinate => L-Arginine + Fumarate. Reaction R01086. No gene is listed for this step.

Isoleucine biosynthesis, pyruvate => 2-oxobutanoate (module M00535, partly present)
Step 1: Pyruvate => (R)-2-Methylmalate. Reaction R07399. No gene is listed for this step.
Step 2: (R)-2-Methylmalate => 2-Methylmaleate. (R)-2-Methylmalate <=> 2-Methylmaleate + H2O (R03896, EC 4.2.1.35). Catalysed by 3-isopropylmalate/(R)-2-methylmalate dehydratase large subunit: Sps_03287; 3-isopropylmalate/(R)-2-methylmalate dehydratase small subunit: Sps_03286.
Step 3: 2-Methylmaleate => D-erythro-3-Methylmalate. 2-Methylmaleate + H2O <=> D-erythro-3-Methylmalate (R03898, EC 4.2.1.35). Catalysed by 3-isopropylmalate/(R)-2-methylmalate dehydratase large subunit: Sps_03287; 3-isopropylmalate/(R)-2-methylmalate dehydratase small subunit: Sps_03286.
Step 4: D-erythro-3-Methylmalate => 2-Oxobutanoate. 2-Oxobutanoate + CO2 + NADH + H+ <=> D-erythro-3-Methylmalate + NAD+ (R00994, EC 1.1.1.85). Catalysed by 3-isopropylmalate dehydrogenase: Sps_03289.

Cysteine biosynthesis, methionine => cysteine (module M00609, partly present)
Step 1: L-Methionine => S-Adenosyl-L-methionine. Orthophosphate + Diphosphate + S-Adenosyl-L-methionine <=> ATP + L-Methionine + H2O (R00177, EC 2.5.1.6). Catalysed by S-adenosylmethionine synthetase: Sps_02642, Sps_02993.
Step 2: S-Adenosyl-L-methionine => S-Adenosyl-L-homocysteine. Reaction R10404. No gene is listed for this step.
Step 3: S-Adenosyl-L-homocysteine => S-Ribosyl-L-homocysteine. S-Adenosyl-L-homocysteine + H2O <=> S-Ribosyl-L-homocysteine + Adenine (R00194, EC 3.2.2.9). Catalysed by adenosylhomocysteine nucleosidase: Sps_02459.
Step 4: S-Ribosyl-L-homocysteine => L-Homocysteine. S-Ribosyl-L-homocysteine <=> (S)-4,5-Dihydroxypentane-2,3-dione + L-Homocysteine (R01291, EC 4.4.1.21). Catalysed by S-ribosylhomocysteine lyase: Sps_04304.
Step 5: L-Homocysteine => L-Cystathionine. Reaction R10305. No gene is listed for this step.
Step 6: L-Cystathionine => L-Cysteine. Reaction R01001. No gene is listed for this step.

Further reactions
* L-Threonine => 2-Oxobutanoate. L-Threonine <=> 2-Oxobutanoate + Ammonia (R00996, EC 4.3.1.19). Catalysed by threonine dehydratase: Sps_03123.
* Carbamoyl phosphate + L-Ornithine => L-Citrulline. Carbamoyl phosphate + L-Ornithine <=> Orthophosphate + L-Citrulline (R01398, EC 2.1.3.3). Catalysed by ornithine carbamoyltransferase: Sps_05420.
* O-Phospho-L-homoserine => L-Threonine. O-Phospho-L-homoserine + H2O <=> L-Threonine + Orthophosphate (R01466, EC 4.2.3.1). Catalysed by threonine synthase: Sps_02405.
* D-Fructose 1,6-bisphosphate <=> D-Glyceraldehyde 3-phosphate. D-Fructose 1,6-bisphosphate <=> Glycerone phosphate + D-Glyceraldehyde 3-phosphate (R01068, EC 4.1.2.13). Catalysed by fructose-bisphosphate aldolase, class II: Sps_02638.
* Prephenate => L-Arogenate. Oxaloacetate + L-Arogenate <=> L-Aspartate + Prephenate (R01731, EC 2.6.1.57). Catalysed by aromatic-amino-acid transaminase: Sps_00911.
* L-Arogenate => L-Phenylalanine. L-Arogenate <=> L-Phenylalanine + H2O + CO2 (R00691, EC 4.2.1.51, 4.2.1.91). Catalysed by cyclohexadienyl dehydratase: Sps_01948; chorismate mutase / prephenate dehydratase: Sps_02414.
* D-Ribose 5-phosphate => 5-Phospho-alpha-D-ribose 1-diphosphate. ATP + D-Ribose 5-phosphate <=> AMP + 5-Phospho-alpha-D-ribose 1-diphosphate (R01049, EC 2.7.6.1). Catalysed by ribose-phosphate pyrophosphokinase: Sps_04346.
* N6-(L-1,3-Dicarboxypropyl)-L-lysine => L-Lysine. N6-(L-1,3-Dicarboxypropyl)-L-lysine + NAD+ + H2O <=> L-Lysine + 2-Oxoglutarate + NADH + H+ (R00715, EC 1.5.1.7). Catalysed by saccharopine dehydrogenase (NAD+, L-lysine forming): Sps_03208.
* 3-Methyl-2-oxobutanoic acid => alpha-Isopropylmalate. alpha-Isopropylmalate + CoA <=> Acetyl-CoA + 3-Methyl-2-oxobutanoic acid + H2O (R01213, EC 2.3.3.13). Catalysed by 2-isopropylmalate synthase: Sps_03290.
* alpha-Isopropylmalate => (2R,3S)-3-Isopropylmalate. (2R,3S)-3-Isopropylmalate <=> alpha-Isopropylmalate (R10170, EC 4.2.1.33). Catalysed by 3-isopropylmalate/(R)-2-methylmalate dehydratase large subunit: Sps_03287; 3-isopropylmalate/(R)-2-methylmalate dehydratase small subunit: Sps_03286.
* (2R,3S)-3-Isopropylmalate => 4-Methyl-2-oxopentanoate. (2R,3S)-3-Isopropylmalate + NAD+ <=> 4-Methyl-2-oxopentanoate + CO2 + NADH + H+ (R10052, EC 1.1.1.85). Catalysed by 3-isopropylmalate dehydrogenase: Sps_03289.
* L-Aspartate <=> Oxaloacetate. L-Aspartate + 2-Oxoglutarate <=> Oxaloacetate + L-Glutamate (R00355, EC 2.6.1.1). Catalysed by aspartate aminotransferase: Sps_00814.
* L-Aspartate => L-Alanine. L-Aspartate <=> L-Alanine + CO2 (R00397, EC 4.1.1.12). Catalysed by aspartate 4-decarboxylase: Sps_02671.
* L-Aspartate => L-Asparagine. ATP + L-Aspartate + L-Glutamine + H2O <=> AMP + Diphosphate + L-Asparagine + L-Glutamate (R00578, EC 6.3.5.4). Catalysed by asparagine synthase (glutamine-hydrolysing): Sps_00480.
* L-Glutamate => L-Glutamine. ATP + L-Glutamate + Ammonia <=> ADP + Orthophosphate + L-Glutamine (R00253, EC 6.3.1.2). Catalysed by glutamine synthetase: Sps_01298, Sps_02560, Sps_03358.
* L-Glutamine => L-Glutamate. 2 L-Glutamate + NADP+ <=> L-Glutamine + 2-Oxoglutarate + NADPH + H+ (R00114, EC 1.4.1.13). Catalysed by glutamate synthase (NADPH) large chain: Sps_02457; glutamate synthase (NADPH) small chain: Sps_02458.
* L-Threonine <=> Glycine. L-Threonine <=> Glycine + Acetaldehyde (R00751, EC 4.1.2.48). Catalysed by threonine aldolase: Sps_02326.
* Glycine <=> L-Serine. 5,10-Methylenetetrahydrofolate + Glycine + H2O <=> Tetrahydrofolate + L-Serine (R00945, EC 2.1.2.1). Catalysed by glycine hydroxymethyltransferase: Sps_00695, Sps_00701, Sps_04127.
* L-Serine => Pyruvate. L-Serine <=> Pyruvate + Ammonia (R00220, EC 4.3.1.17, 4.3.1.19). Catalysed by L-serine dehydratase: Sps_00694, Sps_01657, Sps_02652; threonine dehydratase: Sps_03123.
* 2-Oxoglutarate <=> L-Glutamate. L-Alanine + 2-Oxoglutarate <=> Pyruvate + L-Glutamate (R00258, EC 2.6.1.2). Catalysed by alanine-synthesizing transaminase: Sps_00778.
* (S)-1-Pyrroline-5-carboxylate => L-Proline. L-Proline + NAD+ <=> (S)-1-Pyrroline-5-carboxylate + NADH + H+ (R01248, EC 1.5.1.2). Catalysed by pyrroline-5-carboxylate reductase: Sps_02341.
* O-Phospho-L-serine => L-Cysteine. O-Phospho-L-serine + Hydrogen sulfide <=> L-Cysteine + Orthophosphate (R07274, EC 2.5.1.47). Catalysed by cysteine synthase: Sps_01137, Sps_03543.
* L-Phenylalanine => L-Tyrosine. Tetrahydrobiopterin + L-Phenylalanine + Oxygen <=> Dihydrobiopterin + L-Tyrosine + H2O (R01795, EC 1.14.16.1). Catalysed by phenylalanine-4-hydroxylase: Sps_03666.
* O-Acetyl-L-serine => S-Sulfo-L-cysteine. O-Acetyl-L-serine + Thiosulfate <=> S-Sulfo-L-cysteine + Acetate (R03132, EC 2.5.1.144). Catalysed by S-sulfo-L-cysteine synthase (O-acetyl-L-serine-dependent): Sps_00645.
* L-Histidinol => L-Histidine. L-Histidinol + 2 NAD+ + H2O <=> L-Histidine + 2 NADH + 2 H+ (R01158, EC 1.1.1.23). Catalysed by histidinol dehydrogenase: Sps_01319.
* L-Leucine <=> 4-Methyl-2-oxopentanoate. L-Leucine + 2-Oxoglutarate <=> 4-Methyl-2-oxopentanoate + L-Glutamate (R01090, EC 2.6.1.42). Catalysed by branched-chain amino acid aminotransferase: Sps_03125, Sps_03227.

Modules complete in this genome
* Valine/isoleucine biosynthesis, pyruvate => valine / 2-oxobutanoate => isoleucine (M00019)
* Serine biosynthesis, glycerate-3P => serine (M00020)
* Cysteine biosynthesis, serine => cysteine (M00021)
* Shikimate pathway, phosphoenolpyruvate + erythrose-4P => chorismate (M00022)
* Tryptophan biosynthesis, chorismate => tryptophan (M00023)
* Phenylalanine biosynthesis, chorismate => phenylpyruvate => phenylalanine (M00024)
* Tyrosine biosynthesis, chorismate => HPP => tyrosine (M00025)
* Histidine biosynthesis, PRPP => histidine (M00026)
* Ornithine biosynthesis, glutamate => ornithine (M00028)
* Citrate cycle, first carbon oxidation, oxaloacetate => 2-oxoglutarate (M00010)
* Glycolysis, core module involving three-carbon compounds (M00002)
* PRPP biosynthesis, ribose-5P => PRPP (M00005)
* Pentose phosphate pathway, non-oxidative phase, fructose-6P => ribose-5P (M00007)
* Proline biosynthesis, glutamate => proline (M00015)
* Lysine biosynthesis, succinyl-DAP pathway, aspartate => lysine (M00016)
* Methionine biosynthesis, aspartate => homoserine => methionine (M00017)
* Threonine biosynthesis, aspartate => homoserine => threonine (M00018)
* Isoleucine biosynthesis, threonine => 2-oxobutanoate => isoleucine (M00570)
* Leucine biosynthesis, 2-oxoisovalerate => 2-oxoisocaproate (M00432)
